Transport reactions in Homo sapiens (part 2 of 20)
Subsystem of blankName (saracardoso/Metabolic_Models), a genome-scale metabolic model of Homo sapiens. It holds 4034 reactions and 586 genes.

- 3 4-aminobutyrate [cytosol] + ATP [cytosol] + H2O [cytosol] → 3 4-aminobutyrate [extracellular] + ADP [cytosol] + H+ [cytosol] + Pi [cytosol]. MAR07738, encoded by SLC32A1. Closed in the default model.
- 4-aminobutyrate [extracellular] + 2 Na+ [extracellular] → 4-aminobutyrate [cytosol] + 2 Na+ [cytosol]. MAR04691, encoded by SLC6A13 or SLC6A12 or SLC6A11 or SLC6A1. Closed in the default model.
- 4-aminobutyrate [cytosol] ⇌ 4-aminobutyrate [mitochondria]. MAR04692, no gene assigned.
- 4-aminobutyrate [cytosol] + ATP [cytosol] + H2O [cytosol] → 4-aminobutyrate [extracellular] + ADP [cytosol] + H+ [cytosol] + Pi [cytosol]. GABA Secretion via Secretory Vesicle (ATP Driven), encoded by SLC32A1. PMID 12750892, 15383652. Closed in the default model.
- 4-aminobutyrate [extracellular] + H+ [extracellular] → 4-aminobutyrate [cytosol] + H+ [cytosol]. MAR08354, encoded by SLC36A1. Closed in the default model.
- 4-aminobutyrate [extracellular] + 2 chloride [extracellular] + 3 Na+ [extracellular] → 4-aminobutyrate [cytosol] + 2 chloride [cytosol] + 3 Na+ [cytosol]. MAR09604, encoded by SLC6A12. Closed in the default model.
- chloride [extracellular] + 2 Na+ [extracellular] + L-cysteate [extracellular] ⇌ chloride [cytosol] + L-cysteate [cytosol] + 2 Na+ [cytosol]. Transport of L-Cysteate, Taurine Transport System, no gene assigned. PMID 4716833.
- chloride [cytosol] + 3 Na+ [cytosol] + 2-methylbutyrylglycine [cytosol] → chloride [extracellular] + 3 Na+ [extracellular] + 2-methylbutyrylglycine [extracellular]. 2-Methylbutyrylglycine Transport, Extracellular, encoded by SLC6A5. PMID 16899062, 2345678, 15817498, 12719981. Closed in the default model.
- chloride [extracellular] + glycine [extracellular] + 2 Na+ [extracellular] → chloride [cytosol] + glycine [cytosol] + 2 Na+ [cytosol]. MAR05455, encoded by SLC6A9 or SLC6A14. PMID 12719981. Closed in the default model.
- chloride [cytosol] + 3 Na+ [cytosol] + 3-methylcrotonoylglycine [cytosol] → chloride [extracellular] + 3 Na+ [extracellular] + 3-methylcrotonoylglycine [extracellular]. 3-Methyl-Crotonyl-Glycine Transport, Extracellular, encoded by SLC6A5. PMID 20649585, 12719981. Closed in the default model.
- chloride [extracellular] + glycine [extracellular] + 3 Na+ [extracellular] → chloride [cytosol] + glycine [cytosol] + 3 Na+ [cytosol]. MAR05457, encoded by SLC6A5. Closed in the default model.
- chloride [cytosol] + 3 Na+ [cytosol] + isovalerylglycine [cytosol] ⇌ chloride [extracellular] + 3 Na+ [extracellular] + isovalerylglycine [extracellular]. Isovalerylglycine Transport, Extracellular, encoded by SLC6A5. PMID 20649585, 12719981.
- chloride [extracellular] → chloride [cytosol]. MAR06058, encoded by SLC26A7 or SLC26A9. PMID 12811560. Closed in the default model.
- chloride [cytosol] → chloride [mitochondria]. CLCFTRtm, no gene assigned. Closed in the default model.
- hydroxide [cytosol] + chloride [mitochondria] → chloride [cytosol] + hydroxide [mitochondria]. Chloride Hydroxide Mitochondrial Transport, no gene assigned. Closed in the default model.
- 2 hydroxide [mitochondria] + thiamin-PP [cytosol] → 2 hydroxide [cytosol] + thiamin-PP [mitochondria]. MAR08747, no gene assigned. Closed in the default model.
- 2 chloride [extracellular] + hydroxide [cytosol] → 2 chloride [cytosol] + hydroxide [extracellular]. MAR06533, encoded by SLC26A6.
- 5-formyl-THF [cytosol] + hydroxide [extracellular] ⇌ 5-formyl-THF [extracellular] + hydroxide [cytosol]. MAR07682, encoded by SLC19A1. PMID 9602167.
- 5-formyl-THF [extracellular] + H2O [cytosol] → 5-formyl-THF [cytosol] + H2O [extracellular]. 5-Formyltetrahydrofolate Transport via Anion Exchange, encoded by SLC19A1. PMID 11375437, 14770311. Closed in the default model.
- hydroxide [cytosol] + thiamin-P [extracellular] → hydroxide [extracellular] + thiamin-P [cytosol]. MAR07686, encoded by SLC19A1. PMID 9602167. Closed in the default model.
- 5-methyl-THF [cytosol] + hydroxide [extracellular] → 5-methyl-THF [extracellular] + hydroxide [cytosol]. MAR07683, encoded by SLC19A1. PMID 9602167. Closed in the default model.
- 5-methyl-THF [extracellular] + H2O [cytosol] ⇌ 5-methyl-THF [cytosol] + H2O [extracellular]. 5-Methyltetrahydrofolate Transport via Anion Exchange, encoded by SLC19A1. PMID 11375437, 14770311.
- 5-methyl-THF [cytosol] → 5-methyl-THF [extracellular]. MAR03916, encoded by FOLR1 or FOLR3. Closed in the default model.
- hydroxide [cytosol] + thiamin-P [mitochondria] → hydroxide [mitochondria] + thiamin-P [cytosol]. MAR08745, no gene assigned. Closed in the default model.
- H2O [mitochondria] + thiamin-P [cytosol] → H2O [cytosol] + thiamin-P [mitochondria]. Thiamine Monophosphate Transport, Mitochondrial, no gene assigned. PMID 12014993, 9755848. Closed in the default model.
- 20alpha-hydroxy-4-pregnen-3-one [extracellular] + hydroxide [cytosol] ⇌ 20alpha-hydroxy-4-pregnen-3-one [cytosol] + hydroxide [extracellular]. Hydroxyprogesterone Transport, Antiport, encoded by SLC19A1. PMID 17687501.
- 20alpha-hydroxy-4-pregnen-3-one [cytosol] → 20alpha-hydroxy-4-pregnen-3-one [extracellular]. MAR07977, no gene assigned. Closed in the default model.
- 20alpha-hydroxy-4-pregnen-3-one [extracellular] + ATP [cytosol] + H2O [cytosol] + Na+ [extracellular] → 20alpha-hydroxy-4-pregnen-3-one [cytosol] + ADP [cytosol] + H+ [cytosol] + Na+ [cytosol] + Pi [cytosol]. Hydroxyprogesterone Transport, Active, no gene assigned. PMID 14980004. Closed in the default model.
- folate [cytosol] + hydroxide [extracellular] → folate [extracellular] + hydroxide [cytosol]. MAR07684, encoded by SLC19A1. PMID 9602167. Closed in the default model.
- folate [extracellular] → folate [cytosol]. MAR05007, encoded by FOLR1 or FOLR3 or FOLR2. PMID 14739191, 14977409, 14998787, 16109384, 16171773, 16750224. Closed in the default model.
- folate [cytosol] → folate [mitochondria]. MAR05006, no gene assigned. PMID 14739191, 14977409, 14998787, 16109384, 16171773, 16750224. Closed in the default model.
- ATP [cytosol] + folate [cytosol] + H2O [cytosol] → ADP [cytosol] + folate [extracellular] + H+ [cytosol] + Pi [cytosol]. Folate Transport by ABCa11, encoded by ABCB4 or ABCC2 or ABCC1 or ABCC5 or ABCG2 or ABCC11 or ABCC4. Closed in the default model.
- folate [extracellular] + H2O [cytosol] → folate [cytosol] + H2O [extracellular]. Folate Transport via Anion Antiport (EC 3.1.3.11), encoded by SLC19A1. PMID 11375437, 14770311. Closed in the default model.
- folate [extracellular] + H+ [extracellular] → folate [cytosol] + H+ [cytosol]. Transport of Folate, encoded by SLC46A1. PMID 19762432. Closed in the default model.
- folate [extracellular] + sulfate [cytosol] → folate [cytosol] + sulfate [extracellular]. Folate Transport by Oats, encoded by SLC22A7 or SLC22A8 or SLC22A11. Closed in the default model.
- 2 HCO3- [cytosol] + sulfate [extracellular] → 2 HCO3- [extracellular] + sulfate [cytosol]. MAR04946, encoded by SLC26A3 or SLC26A8 or SLC26A1 or SLC26A7 or SLC26A2 or SLC26A9 or SLC26A11. PMID 12759755. Closed in the default model.
- HCO3- [extracellular] + PEP [cytosol] ⇌ HCO3- [cytosol] + PEP [extracellular]. Transport of Phosphoenolpyruvate (EC 1.5.1.2), no gene assigned.
- HCO3- [cytosol] + noradrenaline [extracellular] + S-glutathionyl-ethacrynic acid [cytosol] → HCO3- [extracellular] + noradrenaline [cytosol] + S-glutathionyl-ethacrynic acid [extracellular]. MAR01900, encoded by SLC7A9 or SLCO1A2 or SLCO1B3. PMID 14579113. Closed in the default model.
- 3alpha,12alpha-dihydroxy-5beta-cholanate [cytosol] + HCO3- [extracellular] ⇌ HCO3- [cytosol] + 3alpha,12alpha-dihydroxy-5beta-cholanate [extracellular]. Transport of Deoxycholate, Antiport with Bicarbonate, no gene assigned. PMID 9334206.
- glutathionyl-leukotriene C4 [cytosol] + HCO3- [cytosol] + serotonin [extracellular] → glutathionyl-leukotriene C4 [extracellular] + HCO3- [extracellular] + serotonin [cytosol]. MAR01901, encoded by SLC7A9 or SLCO1A2 or SLCO1B3. PMID 14579113. Closed in the default model.
- HCO3- [extracellular] + taurodeoxycholate [cytosol] ⇌ HCO3- [cytosol] + taurodeoxycholate [extracellular]. Transport of Taurodeoxycholate, Antiport with Bicarbonate, no gene assigned. PMID 9334206.
- HCO3- [cytosol] + serotonin [extracellular] + S-glutathionyl-2-4-dinitrobenzene [cytosol] → HCO3- [extracellular] + serotonin [cytosol] + S-glutathionyl-2-4-dinitrobenzene [extracellular]. MAR01902, encoded by SLC7A9 or SLCO1A2 or SLCO1B3. PMID 14579113. Closed in the default model.
- HCO3- [extracellular] + 5beta-cholestane-3alpha,7alpha,12alpha,24s,25-pentol [cytosol] → HCO3- [cytosol] + 5beta-cholestane-3alpha,7alpha,12alpha,24s,25-pentol [extracellular]. Transport of 5Beta-Cholestane-3Alpha, 7Alpha, 12Alpha, 24S, 25-Pentol, Atiport with Bicarbonate, no gene assigned. PMID 9334206. Closed in the default model.
- acetylcholine [extracellular] + glutathionyl-leukotriene C4 [cytosol] + HCO3- [cytosol] → acetylcholine [cytosol] + glutathionyl-leukotriene C4 [extracellular] + HCO3- [extracellular]. MAR01904, encoded by SLC7A9 or SLCO1A2 or SLCO1B3. PMID 14579113. Closed in the default model.
- acetylcholine [cytosol] → acetylcholine [extracellular]. MAR06245, encoded by SLC22A2 or SLC22A3 or SLC22A1. PMID 12883891. Closed in the default model.
- acetylcholine [extracellular] + HCO3- [cytosol] + S-glutathionyl-2-4-dinitrobenzene [cytosol] → acetylcholine [cytosol] + HCO3- [extracellular] + S-glutathionyl-2-4-dinitrobenzene [extracellular]. MAR01905, encoded by SLC7A9 or SLCO1A2 or SLCO1B3. PMID 14579113. Closed in the default model.
- 3 acetylcholine [cytosol] + 2 ATP [cytosol] + 2 H2O [cytosol] → 3 acetylcholine [extracellular] + 2 ADP [cytosol] + 2 H+ [cytosol] + 2 Pi [cytosol]. MAR07681, encoded by SLC18A3. Closed in the default model.
- acetylcholine [extracellular] + HCO3- [cytosol] + S-glutathionyl-ethacrynic acid [cytosol] → acetylcholine [cytosol] + HCO3- [extracellular] + S-glutathionyl-ethacrynic acid [extracellular]. MAR01906, encoded by SLC7A9 or SLCO1A2 or SLCO1B3. PMID 14579113. Closed in the default model.
- acetylcholine [cytosol] → acetylcholine [nucleus]. MAR08363, no gene assigned. Closed in the default model.
- acetylcholine [cytosol] + ATP [cytosol] + H2O [cytosol] → acetylcholine [extracellular] + ADP [cytosol] + H+ [cytosol] + Pi [cytosol]. Acetylcholine Secretion via Secretory Vesicle (ATP Driven), encoded by SLC18A3. PMID 12827358, 15383652. Closed in the default model.
- acetylcholine [extracellular] + GSH [cytosol] + HCO3- [cytosol] → acetylcholine [cytosol] + GSH [extracellular] + HCO3- [extracellular]. MAR06216, encoded by SLCO1A2 and SLCO1B3. PMID 14579113. Closed in the default model.
- HCO3- [extracellular] + malonate [cytosol] → HCO3- [cytosol] + malonate [extracellular]. Malonate Transport, Antiport with Bicarbonate, no gene assigned. PMID 3627105. Closed in the default model.
- dopamine [extracellular] + glutathionyl-leukotriene C4 [cytosol] + HCO3- [cytosol] → dopamine [cytosol] + glutathionyl-leukotriene C4 [extracellular] + HCO3- [extracellular]. MAR01907, encoded by SLC7A9 or SLCO1A2 or SLCO1B3. PMID 14579113. Closed in the default model.
- dopamine [cytosol] ⇌ dopamine [extracellular]. MAR06732, encoded by SLC22A2 or SLC22A3 or SLC29A4 or SLC22A1. PMID 12883891.
- dopamine [extracellular] + HCO3- [cytosol] + S-glutathionyl-2-4-dinitrobenzene [cytosol] → dopamine [cytosol] + HCO3- [extracellular] + S-glutathionyl-2-4-dinitrobenzene [extracellular]. MAR01908, encoded by SLC7A9 or SLCO1A2 or SLCO1B3. PMID 14579113. Closed in the default model.
- 2 ATP [cytosol] + 3 dopamine [cytosol] + 2 H2O [cytosol] → 2 ADP [cytosol] + 3 dopamine [extracellular] + 2 H+ [cytosol] + 2 Pi [cytosol]. MAR07636, encoded by SLC18A1 or SLC18A2. Closed in the default model.
- dopamine [extracellular] + HCO3- [cytosol] + S-glutathionyl-ethacrynic acid [cytosol] → dopamine [cytosol] + HCO3- [extracellular] + S-glutathionyl-ethacrynic acid [extracellular]. MAR01909, encoded by SLC7A9 or SLCO1A2 or SLCO1B3. PMID 14579113. Closed in the default model.
- ATP [cytosol] + dopamine [cytosol] + H2O [cytosol] → ADP [cytosol] + dopamine [extracellular] + H+ [cytosol] + Pi [cytosol]. Secretion of Dopamine via Secretory Vesicle (ATP Driven) (EC 2.1.1.6), encoded by SLC18A1 or SLC18A2. PMID 12827358, 15383652. Closed in the default model.
- dopamine [extracellular] + GSH [cytosol] + HCO3- [cytosol] → dopamine [cytosol] + GSH [extracellular] + HCO3- [extracellular]. MAR06217, encoded by SLCO1A2 and SLCO1B3. PMID 14579113. Closed in the default model.
- HCO3- [cytosol] + Ursodeoxycholic acid 3-sulfate [extracellular] ⇌ HCO3- [extracellular] + Ursodeoxycholic acid 3-sulfate [cytosol]. Ursodeoxycholic acid 3-sulfate transport via bicarbonate countertransport, encoded by SLCO1B3 or SLCO1B1. PMID 19131563.
- ATP [cytosol] + H2O [cytosol] + Ursodeoxycholic acid 3-sulfate [cytosol] → ADP [cytosol] + H+ [cytosol] + Pi [cytosol] + Ursodeoxycholic acid 3-sulfate [extracellular]. Ursodeoxycholic acid 3-sulfate ABC bile acid transporter, encoded by ABCC2 or ABCC3 or ABCG2 or ABCC4. PMID 19131563, 25210150. Closed in the default model.
- dopamine [extracellular] + 2 Na+ [extracellular] → dopamine [cytosol] + 2 Na+ [cytosol]. MAR06733, encoded by SLC6A2 or SLC6A3. Closed in the default model.
- dopamine [extracellular] + Na+ [extracellular] → dopamine [cytosol] + Na+ [cytosol]. MAR09614, encoded by SLC6A3. Closed in the default model.
- dopamine [extracellular] + H+ [extracellular] → dopamine [cytosol] + H+ [cytosol]. Dopa Transport by Ent4, encoded by SLC29A4. Closed in the default model.
- glutathionyl-leukotriene C4 [cytosol] + HCO3- [cytosol] + histamine [extracellular] → glutathionyl-leukotriene C4 [extracellular] + HCO3- [extracellular] + histamine [cytosol]. MAR04433, encoded by SLCO1A2 and SLCO1B3. PMID 14579113. Closed in the default model.
- histamine [cytosol] ⇌ histamine [extracellular]. MAR04999, encoded by SLC22A2 or SLC22A3 or SLC22A1. PMID 12883891.
- HCO3- [cytosol] + histamine [extracellular] + S-glutathionyl-2-4-dinitrobenzene [cytosol] → HCO3- [extracellular] + histamine [cytosol] + S-glutathionyl-2-4-dinitrobenzene [extracellular]. MAR04434, encoded by SLCO1A2 and SLCO1B3. PMID 14579113. Closed in the default model.
- 2 ATP [cytosol] + 2 H2O [cytosol] + 3 histamine [cytosol] → 2 ADP [cytosol] + 2 H+ [cytosol] + 3 histamine [extracellular] + 2 Pi [cytosol]. MAR07633, encoded by SLC18A1 or SLC18A2. Closed in the default model.
- HCO3- [cytosol] + histamine [extracellular] + S-glutathionyl-ethacrynic acid [cytosol] → HCO3- [extracellular] + histamine [cytosol] + S-glutathionyl-ethacrynic acid [extracellular]. MAR04435, encoded by SLCO1A2 and SLCO1B3. PMID 14579113. Closed in the default model.
- ATP [cytosol] + H2O [cytosol] + histamine [cytosol] → ADP [cytosol] + H+ [cytosol] + histamine [extracellular] + Pi [cytosol]. Histamine Secretion via Secretory Vesicle (ATP Driven) (EC 2.7.1.1), encoded by SLC18A1 or SLC18A2. PMID 12827358, 15383652. Closed in the default model.
- GSH [cytosol] + HCO3- [cytosol] + histamine [extracellular] → GSH [extracellular] + HCO3- [extracellular] + histamine [cytosol]. MAR04436, encoded by SLCO1A2 and SLCO1B3. PMID 14579113. Closed in the default model.
- histamine + SAM → H+ + SAH + N-methylhistamine in the extracellular. S-Adenosyl-L-Methionine:Histamine N-Tele-Methyltransferase, Extracellular, encoded by HNMT. PMID 12358773.
- N-methylhistamine [cytosol] ⇌ N-methylhistamine [extracellular]. Facilitated Diffusion Through Uniport Oct1 into Extracellular Space (EC 3.6.3.44), encoded by SLC22A3. PMID 12883891, 16648665.
- HCO3- [cytosol] + Na+ [cytosol] → HCO3- [extracellular] + Na+ [extracellular]. MAR05432, encoded by SLC4A7.
- HCO3- [cytosol] + 2 Na+ [cytosol] → HCO3- [extracellular] + 2 Na+ [extracellular]. MAR05448, encoded by SLC4A4 or SLC4A5. PMID 14722772.
- GSH [cytosol] + HCO3- [cytosol] + taurolithocholate [extracellular] → GSH [extracellular] + HCO3- [extracellular] + taurolithocholate [cytosol]. MAR06061, encoded by SLCO1A2 and SLCO1B3. PMID 11076394, 11076396, 14579113. Closed in the default model.
- taurolithocholate [cytosol] → taurolithocholate [peroxisome]. Transprot of Taurolithocholate, Peroxisomal, no gene assigned. Closed in the default model.
- glycolithocholate [extracellular] + GSH [cytosol] + HCO3- [cytosol] → glycolithocholate [cytosol] + GSH [extracellular] + HCO3- [extracellular]. MAR06062, encoded by SLCO1A2 and SLCO1B3. PMID 11076394, 11076396, 14579113. Closed in the default model.
- GSH [cytosol] + HCO3- [cytosol] + ursodeoxycholate [extracellular] → GSH [extracellular] + HCO3- [extracellular] + ursodeoxycholate [cytosol]. MAR06063, encoded by SLCO1A2 and SLCO1B3. PMID 11076394, 11076396, 14579113. Closed in the default model.
- ATP [cytosol] + H2O [cytosol] + ursodeoxycholate [cytosol] → ADP [cytosol] + H+ [cytosol] + Pi [cytosol] + ursodeoxycholate [extracellular]. Transport of Bile Acid, Ursodeoxycholate, Active Transport, encoded by ABCC2 or ABCB11 or ABCC3 or ABCC4. PMID 19498215. Closed in the default model.
- glutathionyl-leukotriene C4 [cytosol] + HCO3- [cytosol] + ursodeoxycholate [extracellular] → glutathionyl-leukotriene C4 [extracellular] + HCO3- [extracellular] + ursodeoxycholate [cytosol]. MAR06077, encoded by SLCO1A2 and SLCO1B3. PMID 11076394, 11076396, 14579113. Closed in the default model.
- HCO3- [cytosol] + S-glutathionyl-2-4-dinitrobenzene [cytosol] + ursodeoxycholate [extracellular] → HCO3- [extracellular] + S-glutathionyl-2-4-dinitrobenzene [extracellular] + ursodeoxycholate [cytosol]. MAR06078, encoded by SLCO1A2 and SLCO1B3. PMID 11076394, 11076396, 14579113. Closed in the default model.
- HCO3- [cytosol] + ursodeoxycholate [extracellular] → HCO3- [extracellular] + ursodeoxycholate [cytosol]. Ursodeoxycholic acid transport via bicarbonate countertransport, encoded by SLCO1B3 or SLCO1B1 or SLC51A or SLC51B. PMID 25210150, 26579438. Closed in the default model.
- 2 Na+ [extracellular] + ursodeoxycholate [extracellular] → 2 Na+ [cytosol] + ursodeoxycholate [cytosol]. Ursodeoxycholic acid transport via sodium cotransport, encoded by SLC10A1 or SLC10A2. PMID 25210150, 26579438. Closed in the default model.
- GSH [cytosol] + HCO3- [cytosol] + tauroursodeoxycholate [extracellular] → GSH [extracellular] + HCO3- [extracellular] + tauroursodeoxycholate [cytosol]. MAR06064, encoded by SLCO1A2 and SLCO1B3. PMID 11076394, 11076396, 14579113. Closed in the default model.
- glycoursodeoxycholate [extracellular] + GSH [cytosol] + HCO3- [cytosol] → glycoursodeoxycholate [cytosol] + GSH [extracellular] + HCO3- [extracellular]. MAR06065, encoded by SLCO1A2 and SLCO1B3. PMID 11076394, 11076396, 14579113. Closed in the default model.
- GSH [cytosol] + HCO3- [cytosol] + sulfoglycolithocholate [extracellular] → GSH [extracellular] + HCO3- [extracellular] + sulfoglycolithocholate [cytosol]. MAR06066, encoded by SLCO1A2 and SLCO1B3. PMID 11076394, 11076396, 14579113. Closed in the default model.
- GSH [cytosol] + HCO3- [cytosol] + sulfotaurolithocholate [extracellular] → GSH [extracellular] + HCO3- [extracellular] + sulfotaurolithocholate [cytosol]. MAR06067, encoded by SLCO1A2 and SLCO1B3. PMID 11076394, 11076396, 14579113. Closed in the default model.
- ATP [cytosol] + H2O [cytosol] + sulfotaurolithocholate [cytosol] → ADP [cytosol] + H+ [cytosol] + Pi [cytosol] + sulfotaurolithocholate [extracellular]. MAR06392, encoded by ABCC1. PMID 17404808.
- glutathionyl-leukotriene C4 [cytosol] + HCO3- [cytosol] + sulfotaurolithocholate [extracellular] → glutathionyl-leukotriene C4 [extracellular] + HCO3- [extracellular] + sulfotaurolithocholate [cytosol]. MAR06089, encoded by SLCO1A2 and SLCO1B3. PMID 11076394, 11076396, 14579113. Closed in the default model.
- HCO3- [cytosol] + S-glutathionyl-2-4-dinitrobenzene [cytosol] + sulfotaurolithocholate [extracellular] → HCO3- [extracellular] + S-glutathionyl-2-4-dinitrobenzene [extracellular] + sulfotaurolithocholate [cytosol]. MAR06090, encoded by SLCO1A2 and SLCO1B3. PMID 11076394, 11076396, 14579113. Closed in the default model.
- Na+ [extracellular] + sulfotaurolithocholate [extracellular] → Na+ [cytosol] + sulfotaurolithocholate [cytosol]. MAR09621, encoded by SLC10A6. Closed in the default model.
- glutathionyl-leukotriene C4 [cytosol] + HCO3- [cytosol] + taurolithocholate [extracellular] → glutathionyl-leukotriene C4 [extracellular] + HCO3- [extracellular] + taurolithocholate [cytosol]. MAR06071, encoded by SLCO1A2 and SLCO1B3. PMID 11076394, 11076396, 14579113. Closed in the default model.
- HCO3- [cytosol] + S-glutathionyl-2-4-dinitrobenzene [cytosol] + taurolithocholate [extracellular] → HCO3- [extracellular] + S-glutathionyl-2-4-dinitrobenzene [extracellular] + taurolithocholate [cytosol]. MAR06072, encoded by SLCO1A2 and SLCO1B3. PMID 11076394, 11076396, 14579113. Closed in the default model.
- glutathionyl-leukotriene C4 [cytosol] + glycolithocholate [extracellular] + HCO3- [cytosol] → glutathionyl-leukotriene C4 [extracellular] + glycolithocholate [cytosol] + HCO3- [extracellular]. MAR06074, encoded by SLCO1A2 and SLCO1B3. PMID 11076394, 11076396, 14579113. Closed in the default model.
- glycolithocholate [extracellular] + HCO3- [cytosol] + S-glutathionyl-ethacrynic acid [cytosol] → glycolithocholate [cytosol] + HCO3- [extracellular] + S-glutathionyl-ethacrynic acid [extracellular]. MAR06076, encoded by SLCO1A2 and SLCO1B3. PMID 11076394, 11076396, 14579113. Closed in the default model.
- glutathionyl-leukotriene C4 [cytosol] + HCO3- [cytosol] + tauroursodeoxycholate [extracellular] → glutathionyl-leukotriene C4 [extracellular] + HCO3- [extracellular] + tauroursodeoxycholate [cytosol]. MAR06080, encoded by SLCO1A2 and SLCO1B3. PMID 11076394, 11076396, 14579113. Closed in the default model.
- HCO3- [cytosol] + S-glutathionyl-2-4-dinitrobenzene [cytosol] + tauroursodeoxycholate [extracellular] → HCO3- [extracellular] + S-glutathionyl-2-4-dinitrobenzene [extracellular] + tauroursodeoxycholate [cytosol]. MAR06081, encoded by SLCO1A2 and SLCO1B3. PMID 11076394, 11076396, 14579113. Closed in the default model.
- glutathionyl-leukotriene C4 [cytosol] + glycoursodeoxycholate [extracellular] + HCO3- [cytosol] → glutathionyl-leukotriene C4 [extracellular] + glycoursodeoxycholate [cytosol] + HCO3- [extracellular]. MAR06083, encoded by SLCO1A2 and SLCO1B3. PMID 11076394, 11076396, 14579113. Closed in the default model.
- glycoursodeoxycholate [extracellular] + HCO3- [cytosol] + S-glutathionyl-2-4-dinitrobenzene [cytosol] → glycoursodeoxycholate [cytosol] + HCO3- [extracellular] + S-glutathionyl-2-4-dinitrobenzene [extracellular]. MAR06084, encoded by SLCO1A2 and SLCO1B3. PMID 11076394, 11076396, 14579113. Closed in the default model.
- glutathionyl-leukotriene C4 [cytosol] + HCO3- [cytosol] + sulfoglycolithocholate [extracellular] → glutathionyl-leukotriene C4 [extracellular] + HCO3- [extracellular] + sulfoglycolithocholate [cytosol]. MAR06086, encoded by SLCO1A2 and SLCO1B3. PMID 11076394, 11076396, 14579113. Closed in the default model.
- HCO3- [cytosol] + S-glutathionyl-2-4-dinitrobenzene [cytosol] + sulfoglycolithocholate [extracellular] → HCO3- [extracellular] + S-glutathionyl-2-4-dinitrobenzene [extracellular] + sulfoglycolithocholate [cytosol]. MAR06087, encoded by SLCO1A2 and SLCO1B3. PMID 11076394, 11076396, 14579113. Closed in the default model.
- glutathionyl-leukotriene C4 [cytosol] + HCO3- [cytosol] + sulfochenodeoxycholate [extracellular] → glutathionyl-leukotriene C4 [extracellular] + HCO3- [extracellular] + sulfochenodeoxycholate [cytosol]. MAR06092, encoded by SLCO1A2 and SLCO1B3. PMID 11076394, 11076396, 14579113. Closed in the default model.
- ATP [cytosol] + H2O [cytosol] + sulfochenodeoxycholate [cytosol] → ADP [cytosol] + H+ [cytosol] + Pi [cytosol] + sulfochenodeoxycholate [extracellular]. Transport of Bile Acid, Sulfochenodeoxycholate, Active Transport, encoded by ABCC2 or ABCC3 or ABCG2 or ABCC4. PMID 19498215. Closed in the default model.
- 2 Na+ [extracellular] + sulfochenodeoxycholate [extracellular] → 2 Na+ [cytosol] + sulfochenodeoxycholate [cytosol]. MAR05439, encoded by SLC10A1 or SLC10A2. PMID 11076396, 11819755, 17404808, 6384004. Closed in the default model.
- HCO3- [cytosol] + S-glutathionyl-2-4-dinitrobenzene [cytosol] + sulfochenodeoxycholate [extracellular] → HCO3- [extracellular] + S-glutathionyl-2-4-dinitrobenzene [extracellular] + sulfochenodeoxycholate [cytosol]. MAR06093, encoded by SLCO1A2 and SLCO1B3. PMID 11076394, 11076396, 14579113. Closed in the default model.
- HCO3- [cytosol] + sulfochenodeoxycholate [extracellular] → HCO3- [extracellular] + sulfochenodeoxycholate [cytosol]. Chenodeoxycholic acid 3-sulfate transport via bicarbonate countertransport, encoded by SLCO1B3 or SLCO1B1. PMID 19131563. Closed in the default model.
- HCO3- [cytosol] + thyroxine [extracellular] → HCO3- [extracellular] + thyroxine [cytosol]. MAR06096, encoded by SLCO1A2 or SLCO4A1 or SLCO1B1 or SLCO1C1. Closed in the default model.
- thyroxine [cytosol] → thyroxine [extracellular]. MAR06055, encoded by SLCO4A1 or SLCO1B1 or SLCO1C1 or SLC16A2 or SLCO3A1. PMID 12883891, 12856180, 11023036, 1554704, 18021224, 4553030, 793184, 8725559, 8781017, 12739169. Closed in the default model.
- GSH [cytosol] + HCO3- [cytosol] + thyroxine [extracellular] → GSH [extracellular] + HCO3- [extracellular] + thyroxine [cytosol]. MAR06097, encoded by SLCO1A2 and SLCO1B3. PMID 11076394, 11076396, 14579113. Closed in the default model.
- glutathionyl-leukotriene C4 [cytosol] + HCO3- [cytosol] + thyroxine [extracellular] → glutathionyl-leukotriene C4 [extracellular] + HCO3- [extracellular] + thyroxine [cytosol]. MAR06111, encoded by SLCO1A2 and SLCO1B3. PMID 14579113, 11076396. Closed in the default model.
- HCO3- [cytosol] + S-glutathionyl-2-4-dinitrobenzene [cytosol] + thyroxine [extracellular] → HCO3- [extracellular] + S-glutathionyl-2-4-dinitrobenzene [extracellular] + thyroxine [cytosol]. MAR06112, encoded by SLCO1A2 and SLCO1B3. PMID 14579113, 11076396. Closed in the default model.
- HCO3- [cytosol] + triiodothyronine [extracellular] → HCO3- [extracellular] + triiodothyronine [cytosol]. MAR06098, encoded by SLCO1A2 or SLCO4A1 or SLCO1B3 or SLCO1B1 or SLCO1C1. Closed in the default model.
- triiodothyronine [cytosol] → triiodothyronine [extracellular]. MAR06056, encoded by SLC16A2. PMID 12883891, 12856180, 11023036, 1554704, 18021224, 4553030, 793184, 8725559, 8781017, 12739169. Closed in the default model.
- GSH [cytosol] + HCO3- [cytosol] + triiodothyronine [extracellular] → GSH [extracellular] + HCO3- [extracellular] + triiodothyronine [cytosol]. MAR06099, encoded by SLCO1A2 and SLCO1B3. PMID 11076394, 11076396, 14579113. Closed in the default model.
- triiodothyronine [cytosol] ⇌ triiodothyronine [endoplasmic reticulum]. MAR06797, no gene assigned.
- glutathionyl-leukotriene C4 [cytosol] + HCO3- [cytosol] + triiodothyronine [extracellular] → glutathionyl-leukotriene C4 [extracellular] + HCO3- [extracellular] + triiodothyronine [cytosol]. MAR06114, encoded by SLCO1A2 and SLCO1B3. PMID 14579113, 11076396. Closed in the default model.
- HCO3- [cytosol] + S-glutathionyl-2-4-dinitrobenzene [cytosol] + triiodothyronine [extracellular] → HCO3- [extracellular] + S-glutathionyl-2-4-dinitrobenzene [extracellular] + triiodothyronine [cytosol]. MAR06115, encoded by SLCO1A2 and SLCO1B3. PMID 14579113, 11076396. Closed in the default model.
- HCO3- [cytosol] + prostaglandin E2 [extracellular] → HCO3- [extracellular] + prostaglandin E2 [cytosol]. MAR06101, encoded by SLCO1A2 or SLCO4A1 or SLCO2A1 or SLCO3A1. Closed in the default model.
- ATP [cytosol] + H2O [cytosol] + prostaglandin E2 [cytosol] → ADP [cytosol] + H+ [cytosol] + Pi [cytosol] + prostaglandin E2 [extracellular]. MAR08935, encoded by ABCC4. Closed in the default model.
- GSH [cytosol] + HCO3- [cytosol] + prostaglandin E2 [extracellular] → GSH [extracellular] + HCO3- [extracellular] + prostaglandin E2 [cytosol]. MAR06102, encoded by SLCO1A2 and SLCO1B3. PMID 11076394, 11076396, 14579113. Closed in the default model.
- prostaglandin E2 [endoplasmic reticulum] ⇌ prostaglandin E2 [cytosol]. Transport of Prostaglandin E2, Endoplasmatic Reticulum (EC 6.2.1.2), no gene assigned.
- glutathionyl-leukotriene C4 [cytosol] + HCO3- [cytosol] + prostaglandin E2 [extracellular] → glutathionyl-leukotriene C4 [extracellular] + HCO3- [extracellular] + prostaglandin E2 [cytosol]. MAR06120, encoded by SLCO1A2 and SLCO1B3. PMID 14579113, 11076396. Closed in the default model.
- HCO3- [cytosol] + prostaglandin E2 [extracellular] + S-glutathionyl-2-4-dinitrobenzene [cytosol] → HCO3- [extracellular] + prostaglandin E2 [cytosol] + S-glutathionyl-2-4-dinitrobenzene [extracellular]. MAR06121, encoded by SLCO1A2 and SLCO1B3. PMID 14579113, 11076396. Closed in the default model.
- prostaglandin E2 [extracellular] → prostaglandin E2 [cytosol]. MAR06246, encoded by SLC22A2 or SLC22A3 or SLCO2A1 or SLC22A1 or SLCO3A1. PMID 12883891, 12856180, 11023036, 1554704, 18021224, 4553030, 793184, 8725559, 8781017, 12739169. Closed in the default model.
- GSH [cytosol] + HCO3- [cytosol] + leukotriene C4 [extracellular] → GSH [extracellular] + HCO3- [extracellular] + leukotriene C4 [cytosol]. MAR06103, encoded by SLCO1B1. PMID 11076394, 11076396, 14579113. Closed in the default model.
- leukotriene C4 [cytosol] → leukotriene C4 [extracellular]. MAR01082, encoded by ABCC1. PMID 2753893, 10064732.
- glutathionyl-leukotriene C4 [cytosol] + HCO3- [cytosol] + leukotriene C4 [extracellular] → glutathionyl-leukotriene C4 [extracellular] + HCO3- [extracellular] + leukotriene C4 [cytosol]. MAR06126, encoded by SLCO1B1. PMID 14579113, 11076396. Closed in the default model.
- HCO3- [cytosol] + leukotriene C4 [extracellular] + S-glutathionyl-2-4-dinitrobenzene [cytosol] → HCO3- [extracellular] + leukotriene C4 [cytosol] + S-glutathionyl-2-4-dinitrobenzene [extracellular]. MAR06127, encoded by SLCO1B1. PMID 14579113, 11076396. Closed in the default model.
- HCO3- [cytosol] + leukotriene C4 [extracellular] + S-glutathionyl-ethacrynic acid [cytosol] → HCO3- [extracellular] + leukotriene C4 [cytosol] + S-glutathionyl-ethacrynic acid [extracellular]. MAR06128, encoded by SLCO1B1. PMID 14579113, 11076396. Closed in the default model.
- HCO3- [cytosol] + leukotriene C4 [extracellular] → HCO3- [extracellular] + leukotriene C4 [cytosol]. MAR08551, encoded by SLCO1B3 or SLCO1B1. Closed in the default model.
- ATP [cytosol] + H2O [cytosol] + leukotriene C4 [extracellular] → ADP [cytosol] + H+ [cytosol] + leukotriene C4 [cytosol] + Pi [cytosol]. Leukotriene Transport by ABCa8, encoded by ABCA8. Closed in the default model.
- bilirubin-bisglucuronoside [extracellular] + GSH [cytosol] + HCO3- [cytosol] → bilirubin-bisglucuronoside [cytosol] + GSH [extracellular] + HCO3- [extracellular]. MAR06104, encoded by SLCO1B1. PMID 11076394, 11076396, 14579113. Closed in the default model.
- bilirubin-bisglucuronoside [cytosol] ⇌ bilirubin-bisglucuronoside [extracellular]. MAR06250, encoded by SLC22A10. PMID 12883891, 12856180, 11023036, 1554704, 18021224, 4553030, 793184, 8725559, 8781017, 12739169.
- bilirubin-bisglucuronoside [extracellular] + glutathionyl-leukotriene C4 [cytosol] + HCO3- [cytosol] → bilirubin-bisglucuronoside [cytosol] + glutathionyl-leukotriene C4 [extracellular] + HCO3- [extracellular]. MAR06136, encoded by SLCO1B1. PMID 14579113, 11076396. Closed in the default model.
- bilirubin-bisglucuronoside [cytosol] ⇌ bilirubin-bisglucuronoside [endoplasmic reticulum]. Glucuronidated Compound Transport, no gene assigned.
- ATP [endoplasmic reticulum] + bilirubin-bisglucuronoside [endoplasmic reticulum] + H2O [endoplasmic reticulum] → ADP [endoplasmic reticulum] + bilirubin-bisglucuronoside [extracellular] + H+ [endoplasmic reticulum] + Pi [endoplasmic reticulum]. MAR01895, encoded by ABCC2 or ABCC1 or ABCC3. PMID 16983557, 16847695. Closed in the default model.
- bilirubin-bisglucuronoside [extracellular] + HCO3- [cytosol] + S-glutathionyl-2-4-dinitrobenzene [cytosol] → bilirubin-bisglucuronoside [cytosol] + HCO3- [extracellular] + S-glutathionyl-2-4-dinitrobenzene [extracellular]. MAR06137, encoded by SLCO1B1. PMID 14579113, 11076396. Closed in the default model.
- bilirubin-bisglucuronoside [extracellular] + HCO3- [cytosol] + S-glutathionyl-ethacrynic acid [cytosol] → bilirubin-bisglucuronoside [cytosol] + HCO3- [extracellular] + S-glutathionyl-ethacrynic acid [extracellular]. MAR06138, encoded by SLCO1B1. PMID 14579113, 11076396. Closed in the default model.
- bilirubin-bisglucuronoside [extracellular] + HCO3- [cytosol] → bilirubin-bisglucuronoside [cytosol] + HCO3- [extracellular]. MAR08631, encoded by SLCO1B1. Closed in the default model.
- GSH [cytosol] + HCO3- [cytosol] + thromboxane B2 [extracellular] → GSH [extracellular] + HCO3- [extracellular] + thromboxane B2 [cytosol]. MAR06105, encoded by SLCO1B1. PMID 11076394, 11076396, 14579113. Closed in the default model.
- thromboxane B2 [cytosol] ⇌ thromboxane B2 [extracellular]. MAR06253, encoded by SLC22A10. PMID 12883891, 12856180, 11023036, 1554704, 18021224, 4553030, 793184, 8725559, 8781017, 12739169.
- glutathionyl-leukotriene C4 [cytosol] + HCO3- [cytosol] + thromboxane B2 [extracellular] → glutathionyl-leukotriene C4 [extracellular] + HCO3- [extracellular] + thromboxane B2 [cytosol]. MAR06145, encoded by SLCO1B1. PMID 14579113, 11076396. Closed in the default model.
- thromboxane B2 [cytosol] → thromboxane B2 [endoplasmic reticulum]. Transport of Thromboxane B2, no gene assigned. Closed in the default model.
- ATP [cytosol] + H2O [cytosol] + thromboxane B2 [cytosol] → ADP [cytosol] + H+ [cytosol] + Pi [cytosol] + thromboxane B2 [extracellular]. Transport of Thromboxane B2, no gene assigned. PMID 15070098. Closed in the default model.
- HCO3- [cytosol] + S-glutathionyl-2-4-dinitrobenzene [cytosol] + thromboxane B2 [extracellular] → HCO3- [extracellular] + S-glutathionyl-2-4-dinitrobenzene [extracellular] + thromboxane B2 [cytosol]. MAR06146, encoded by SLCO1B1. PMID 14579113, 11076396. Closed in the default model.
- HCO3- [cytosol] + S-glutathionyl-ethacrynic acid [cytosol] + thromboxane B2 [extracellular] → HCO3- [extracellular] + S-glutathionyl-ethacrynic acid [extracellular] + thromboxane B2 [cytosol]. MAR06147, encoded by SLCO1B1. PMID 14579113, 11076396. Closed in the default model.
- GSH [cytosol] + HCO3- [cytosol] + leukotriene E4 [extracellular] → GSH [extracellular] + HCO3- [extracellular] + leukotriene E4 [cytosol]. MAR06106, encoded by SLCO1B1. PMID 11076394, 11076396, 14579113. Closed in the default model.
- leukotriene E4 [cytosol] ⇌ leukotriene E4 [extracellular]. MAR01086, encoded by SLC22A10. PMID 12883891, 12856180, 11023036, 1554704, 18021224, 4553030, 793184, 8725559, 8781017, 12739169.
- glutathionyl-leukotriene C4 [cytosol] + HCO3- [cytosol] + leukotriene E4 [extracellular] → glutathionyl-leukotriene C4 [extracellular] + HCO3- [extracellular] + leukotriene E4 [cytosol]. MAR06154, encoded by SLCO1B1. PMID 14579113, 11076396. Closed in the default model.
- leukotriene E4 [cytosol] → leukotriene E4 [peroxisome]. MAR01286, no gene assigned.
- leukotriene E4 [cytosol] ⇌ leukotriene E4 [nucleus]. MAR01089, no gene assigned.
- HCO3- [cytosol] + leukotriene E4 [extracellular] + S-glutathionyl-2-4-dinitrobenzene [cytosol] → HCO3- [extracellular] + leukotriene E4 [cytosol] + S-glutathionyl-2-4-dinitrobenzene [extracellular]. MAR06155, encoded by SLCO1B1. PMID 14579113, 11076396. Closed in the default model.
- HCO3- [cytosol] + leukotriene E4 [extracellular] + S-glutathionyl-ethacrynic acid [cytosol] → HCO3- [extracellular] + leukotriene E4 [cytosol] + S-glutathionyl-ethacrynic acid [extracellular]. MAR06156, encoded by SLCO1B1. PMID 14579113, 11076396. Closed in the default model.
- bilirubin-monoglucuronoside [extracellular] + GSH [cytosol] + HCO3- [cytosol] → bilirubin-monoglucuronoside [cytosol] + GSH [extracellular] + HCO3- [extracellular]. MAR06107, encoded by SLCO1B1. PMID 11076394, 11076396, 14579113. Closed in the default model.
- bilirubin-monoglucuronoside [cytosol] ⇌ bilirubin-monoglucuronoside [extracellular]. MAR06258, encoded by SLC22A10. PMID 12883891, 12856180, 11023036, 1554704, 18021224, 4553030, 793184, 8725559, 8781017, 12739169.
- bilirubin-monoglucuronoside [extracellular] + glutathionyl-leukotriene C4 [cytosol] + HCO3- [cytosol] → bilirubin-monoglucuronoside [cytosol] + glutathionyl-leukotriene C4 [extracellular] + HCO3- [extracellular]. MAR06160, encoded by SLCO1B1. PMID 14579113, 11076396. Closed in the default model.
- ATP [cytosol] + bilirubin-monoglucuronoside [cytosol] + H2O [cytosol] → ADP [cytosol] + bilirubin-monoglucuronoside [extracellular] + H+ [cytosol] + Pi [cytosol]. MAR08633, encoded by ABCC1.
- bilirubin-monoglucuronoside [extracellular] + HCO3- [cytosol] + S-glutathionyl-2-4-dinitrobenzene [cytosol] → bilirubin-monoglucuronoside [cytosol] + HCO3- [extracellular] + S-glutathionyl-2-4-dinitrobenzene [extracellular]. MAR06161, encoded by SLCO1B1. PMID 14579113, 11076396. Closed in the default model.
- bilirubin-monoglucuronoside [cytosol] → bilirubin-monoglucuronoside [endoplasmic reticulum]. Glucuronidated Compound Transport, no gene assigned. Closed in the default model.
- ATP [endoplasmic reticulum] + bilirubin-monoglucuronoside [endoplasmic reticulum] + H2O [endoplasmic reticulum] → ADP [endoplasmic reticulum] + bilirubin-monoglucuronoside [extracellular] + H+ [endoplasmic reticulum] + Pi [endoplasmic reticulum]. MAR01897, encoded by ABCC2 or ABCC1. PMID 16983557, 16847695. Closed in the default model.
- bilirubin-monoglucuronoside [extracellular] + HCO3- [cytosol] + S-glutathionyl-ethacrynic acid [cytosol] → bilirubin-monoglucuronoside [cytosol] + HCO3- [extracellular] + S-glutathionyl-ethacrynic acid [extracellular]. MAR06162, encoded by SLCO1B1. PMID 14579113, 11076396. Closed in the default model.